A KEGG organism pathway
Organism: Drosophila grimshawi (Eukaryotes > Animals > Insects > Diptera)
The steps and any description are KEGG's general ones. This genome's genes are matched to them by orthology.

## Reactions
  6-Hydroxyhexanoic acid => Adipate semialdehyde. 6-Hydroxyhexanoic acid + NADP+ <=> Adipate semialdehyde + NADPH + H+ (R05231, EC 1.1.1.2). Catalysed by alcohol dehydrogenase (NADP+): 6569596.
  1-Hydroxymethylnaphthalene => 1-Naphthaldehyde. 1-Hydroxymethylnaphthalene + NAD+ <=> 1-Naphthaldehyde + NADH + H+ (R06917, EC 1.1.1.1). Catalysed by S-(hydroxymethyl)glutathione dehydrogenase / alcohol dehydrogenase: Fdh (6563339).
  (2-Naphthyl)methanol => 2-Naphthaldehyde. (2-Naphthyl)methanol + NAD+ <=> 2-Naphthaldehyde + NADH + H+ (R06927, EC 1.1.1.1). Catalysed by S-(hydroxymethyl)glutathione dehydrogenase / alcohol dehydrogenase: Fdh.

Name of this pathway: Degradation of aromatic compounds - Drosophila grimshawi
KEGG pathway dgr01220
Class: Pathway map

Microorganisms are known to be capable of degrading diverse chemical substances including man-made chemicals in the environment that are mostly aromatic compounds. This diagram illustrates combination patterns of reaction modules for biodegradation of aromatic compounds, consisting of three main types of ring dihydroxylation modules, followed by meta- or ortho-cleavage modules, together with an optional preprocessing module for converting methyl group to carboxyl group on the aromatic ring.
